C_acetobutylicum (DriesClose/Validation-PaRMMoSaHN): trehalose degradation V
Organism: an organism or community that the file does not name
9 reactions and 4 genes.

1. D-Ribose 1,5-phosphomutase, EC 5.4.2.7, 2.7.5.6
   Ribose 1-phosphate <=> ribose-5-phosphate  (cytosol)
   Genes: BCPNCO_10615 or BCPNCO_11940
   MetaNetX MNXR106810

2. ATP:beta-D-glucose 6-phosphotransferase, EC 2.7.1.1, 2.7.1.2
   beta-D-Glucose + ATP => H+ + ADP + beta-D-Glucose 6-phosphate  (cytosol)
   Genes: BCPNCO_13295
   KEGG R01600; MetaNetX MNXR107081

3. alpha-D-glucose 1,6-phosphomutase, EC 5.4.2.2, 2.7.5.1
   Glucose-1-phosphate <=> beta-D-Glucose 6-phosphate  (cytosol)
   Genes: BCPNCO_11940

4. alpha-D-Hexose 1-phosphate 1,6-phosphomutase, EC 5.4.2.2, 2.7.5.1
   alpha-D-Hexose 1-phosphate <=> alpha-D-Hexose 6-phosphate  (cytosol)
   Genes: BCPNCO_11940
   KEGG R03319; MetaNetX MNXR108091

5. alpha,alpha-trehalose:phosphate alpha-D-glucosyltransferase, EC 2.4.1.231
   Phosphate + TRHL => D-Glucose + Glucose-1-phosphate  (cytosol)
   Genes: BCPNCO_13775

6. ATP:D-glucose 6-phosphotransferase, EC 2.7.1.1, 2.7.1.2
   D-Glucose + ATP => H+ + ADP + D-glucose-6-phosphate  (cytosol)
   Genes: BCPNCO_13295
   KEGG R00299; MetaNetX MNXR100612

7. alpha-D-Glucose 1-phosphate 1,6-phosphomutase, EC 5.4.2.2, 2.7.5.1
   Glucose-1-phosphate <=> D-glucose-6-phosphate  (cytosol)
   Genes: BCPNCO_11940
   KEGG R08639; MetaNetX MNXR102548

8. D-Ribose 1,5-phosphomutase, EC 5.4.2.7, 2.7.5.6
   Ribose 1-phosphate <=> alpha-D-Ribose 5-phosphate  (cytosol)
   Genes: BCPNCO_10615 or BCPNCO_11940

9. ATP:alpha-D-glucose 6-phosphotransferase, EC 2.7.1.1, 2.7.1.2
   ATP + ALPHA-D-GLUCOSE => H+ + ADP + 6-O-phosphonato-alpha-D-glucopyranose  (cytosol)
   Genes: BCPNCO_13295

Genes: BCPNCO_13295, BCPNCO_11940, BCPNCO_10615, BCPNCO_13775